Amino sugar and nucleotide sugar metabolism in Komagataella phaffii GS115
Subsystem of P. pastoris model iMT1026 v3 (ymorningrock/ferulic-acid-tolerance), a genome-scale metabolic model of Komagataella phaffii GS115. It holds 10 reactions and 14 genes.

1. glucosamine-6-phosphate deaminase, EC 3.5.99.6
   H2O + D-Glucosamine 6-phosphate => Ammonium + D-Fructose 6-phosphate  (cytosol)
   Genes: PAS_chr2-1_0626

2. NADH:ferricytochrome-b5 oxidoreductase, EC 1.6.2.2
   NADH + 2 Ferricytochrome b5 => H+ + NAD+ + 2 Ferrocytochrome b5  (cytosol)
   Genes: PAS_chr4_0149 or PAS_chr2-1_0199

3. chitin deacetylase, EC 3.5.1.41
   H2O + Chitin (monomer) => Chitosan + Acetate  (extracellular space)
   Genes: PAS_chr1-1_0103

4. UTP:1-Phospho-alpha-D-galacturonate uridylyltransferase, EC 2.7.7.-
   Diphosphate + UDP-D-galacturonate <=> H+ + UTP + 1-Phospho-alpha-D-galacturonate  (cytosol)
   Genes: PAS_chr2-1_0512

5. UDP-N-acetylglucosamine diphosphorylase, EC 2.7.7.23
   H+ + UTP + N-Acetyl-D-glucosamine 1-phosphate <=> Diphosphate + UDP-N-acetyl-D-glucosamine  (cytosol)
   Genes: PAS_chr3_0676

6. chitin synthase, EC 2.4.1.16
   UDP-N-acetyl-D-glucosamine => H+ + UDP + Chitin (monomer)  (cytosol)
   Genes: PAS_chr1-1_0393 or PAS_chr2-2_0094 or PAS_chr2-1_0065

7. chitinase, EC 3.2.1.14
   H2O + Chitin (monomer) => N-Acetyl-D-glucosamine  (cytosol)
   Genes: PAS_chr3_0107

8. tRNA-dihydrouridine synthase, EC 1.-.-.-
   H+ + NADPH + Uridine => NADP + 3,4-dihydrouridine  (cytosol)
   Genes: PAS_chr1-4_0247 or PAS_FragB_0019

9. N-acetylglucosamine-6-phosphate synthase, EC 2.3.1.4
   Acetyl-CoA + D-Glucosamine 6-phosphate <=> H+ + CoA + N-Acetyl-D-glucosamine 6-phosphate  (cytosol)
   Genes: PAS_chr4_0060

10. phosphoacetylglucosamine mutase, EC 5.4.2.3
   N-Acetyl-D-glucosamine 6-phosphate <=> N-Acetyl-D-glucosamine 1-phosphate  (cytosol)
   Genes: PAS_chr1-1_0067